679192.3 (emmamglass/ProbioticsAndWomensHealth): Drug metabolism - other enzymes
Organism: Bulleidia extructa W1219
9 reactions and 9 genes.
The model file names no subsystems; reactions are grouped by the subsystem or pathway that their identifiers have in BiGG, VMH, KEGG or MetaCyc, so a group may be only a fragment of its pathway.
Identifiers like blau:DQQ01_04435 are KEGG genes, often of other species, which seem to stand in for this genome's matching genes.

1. 5-fluorouridine:phosphate alpha-D-ribosyltransferase, EC 2.4.2.3
   Ribose 1-phosphate + 5-FU → 5-Fluorouridine + Phosphate  (cytosol)
   Genes: blau:DQQ01_04435

2. ATP:5-fluorouridine 5'-phosphotransferase, EC 2.7.1.48
   ATP + 5-Fluorouridine ⇌ 5-Fluorouridine monophosphate + ADP + H+  (cytosol)
   Genes: aarg:Aargi30884_03790 or euu:ADJ67_07680

3. 6-Methylthiopurine 5'-Monophosphate Ribonucleotide:Diphosphate Phospho-D-Ribosyltransferase, EC 2.4.2.8
   6-Methylmercaptopurine + PRPP ⇌ 6-Methylthioinosine-5'-monophosphate + PPi + H+  (cytosol)
   Genes: ciu:G4D55_19395

4. 6-Thioinosine 5'-Monophosphate:Diphosphate Phospho-D-Ribosyltransferase, EC 2.4.2.8
   Mercaptopurine + PRPP ⇌ 6-Thioinosine 5'-monophosphate + PPi + H+  (cytosol)
   Genes: ciu:G4D55_19395

5. 6-thioinosine 5'-monophosphate:NAD+ oxidoreductase, EC 1.1.1.205
   H2O + NAD + 6-Thioinosine 5'-monophosphate ⇌ 6-Thioxanthine 5'-monophosphate + NADH + H+  (cytosol)
   Genes: tbm:BK010_04865 or ebm:SG0102_09890

6. 6-Thioxanthine 5'-Monophosphate:L-Glutamine Amido-Ligase (Amp-Forming), EC 6.3.5.2
   6-Thioxanthine 5'-monophosphate + H2O + ATP + L-Glutamine ⇌ 6-Thioguanosine monophosphate + PPi + AMP + L-Glutamate + 3 H+  (cytosol)
   Genes: ciu:G4D55_06090

7. 6-Thioguanosine Monophosphate:Diphosphate Phospho-D-Ribosyltransferase, EC 2.4.2.8
   Thioguanine + PRPP ⇌ 6-Thioguanosine monophosphate + PPi + H+  (cytosol)
   Genes: ciu:G4D55_19395

8. 5'-deoxy-5-fluorocytidine aminohydrolase, EC 3.5.4.5
   5'-Deoxy-5-fluorocytidine + H2O + H+ ⇌ Doxifluridine + NH3  (cytosol)
   Genes: erl:AOC36_05060

9. ATP:5-fluorodeoxyuridine 5'-phosphotransferase, EC 2.7.1.21
   Floxuridine + ATP ⇌ 5-Fluorodeoxyuridine monophosphate + ADP + H+  (cytosol)
   Genes: pxv:FXF36_15095